# Cardiolipin Biosynthesis CL(18:0/22:6(4Z,7Z,10Z,13Z,16Z,19Z)/16:1(9Z)/18:1(9Z)) (SMP0651534)

Organism: Rattus norvegicus
Category: Metabolite Pathway / Metabolic
Propagated by homology from SMP0213654

## Description
Cardiolipin (CL) is an important component of the inner mitochondrial membrane where it constitutes about 20% of the total lipid composition. It is essential for the optimal function of numerous enzymes that are involved in mitochondrial energy metabolism (Wikipedia). Cardiolipin biosynthesis occurs mainly in the mitochondria, but there also exists an alternative synthesis route for CDP-diacylglycerol that takes place in the endoplasmic reticulum. This second route may supplement this pathway. All membrane-localized enzymes are coloured dark green in the image. First, dihydroxyacetone phosphate (or glycerone phosphate) from glycolysis is used by the cytosolic enzyme glycerol-3-phosphate dehydrogenase [NAD(+)] to synthesize sn-glycerol 3-phosphate. Second, the mitochondrial outer membrane enzyme glycerol-3-phosphate acyltransferase esterifies an acyl-group to the sn-1 position of sn-glycerol 3-phosphate to form 1-acyl-sn-glycerol 3-phosphate (lysophosphatidic acid or LPA). Third, the enzyme 1-acyl-sn-glycerol-3-phosphate acyltransferase converts LPA into phosphatidic acid (PA or 1,2-diacyl-sn-glycerol 3-phosphate) by esterifying an acyl-group to the sn-2 position of the glycerol backbone. PA is then transferred to the inner mitochondrial membrane to continue cardiolipin synthesis. Fourth, magnesium-dependent phosphatidate cytidylyltransferase catalyzes the conversion of PA into CDP-diacylglycerol. Fifth, CDP-diacylglycerol--glycerol-3-phosphate 3-phosphatidyltransferase synthesizes phosphatidylglycerophosphate (PGP). Sixth, phosphatidylglycerophosphatase and protein-tyrosine phosphatase dephosphorylates PGP to form phosphatidylglycerol (PG). Last, cardiolipin synthase catalyzes the synthesis of cardiolipin by transferring a phosphatidyl group from a second CDP-diacylglycerol to PG. It requires a divalent metal cation cofactor.

## References
PMID 15057822, PMID 22673903, PMID 15489334, PMID 15632090